Streptomycin biosynthesis - Verrucosispora sp. TAA-831
KEGG pathway vet00521
Organism: Verrucosispora sp. TAA-831 (Prokaryotes > Bacteria > Actinomycetota > Micromonospora)
The steps and any description are KEGG's general ones. This genome's genes are matched to them by orthology.
Only part of this genome's gene assignments is listed here.
Class: Metabolism > Biosynthesis of other secondary metabolites

[Reactions]
D-Glucose 1-phosphate <=> D-Glucose 6-phosphate (R08639, EC 5.4.2.2). Catalysed by phosphoglucomutase: pgm (ACQVFL_09350).
